Path2Models BMID000000140444: Benzoxazinoid biosynthesis
Organism: Haloterrigena turkmenica (strain ATCC 51198 / DSM 5511 / NCIMB 13204 / VKM B-1734)
1 reaction and 4 genes.
The model assigns no subsystems; reactions are grouped by the KEGG pathway of their KEGG reaction, so a group may be only a fragment of its pathway. Arrows are two-way because the pipeline did not curate directions.

reaction | equation | compartment | EC | gene rule | PMID
MNXR5141_i: (1S,2R)-1-C-(indol-3-yl)glycerol 3-phosphate D-glyceraldehyde-3-phosphate-lyase | indole + D-glyceraldehyde 3-phosphate <-> (1S,2R)-1-C-(indol-3-yl)glycerol 3-phosphate(2-) | intracellular | 4.1.2.8, 4.2.1.20 | trpA [Htur_0854] or MetaCyc_GH7B_875_MONOMER or MetaCyc_GH7B_3242_MONOMER or MetaCyc_GH7B_874_MONOMER | -

Genes: trpA, MetaCyc_GH7B_875_MONOMER, MetaCyc_GH7B_3242_MONOMER, MetaCyc_GH7B_874_MONOMER